Model Exported from COBRA Toolbox (Rimmi-K/chkn26): Glyoxylate and dicarboxylate metabolism
Organism: an organism or community that the file does not name
10 reactions and 10 genes.

1. Glycolaldehyde dehydrogenase, mitochondrial, EC 1.2.1.3
   NAD+ + H2O + glycolaldehyde => 2 H+ + NADH + glycolate  (unknownCompartment5)
   Genes: 424405 or 426812

2. Glycolate oxidase, peroxisome, EC 1.1.3.15
   O2 + glycolate => Hydrogen peroxide + glyoxylate  (unknownCompartment10)
   Genes: 418311 or 416728

3. glyoxylate oxidase, peroxisomal, EC 1.1.3.15
   O2 + H2O + glyoxylate => Hydrogen peroxide + H+ + oxalate(2-)  (unknownCompartment10)
   Genes: 416728 or 418311

4. citrate hydro-lyase Citrate cycle (TCA cycle) / Glyoxylate and dicarboxylate metabolism EC:4.2.1.3
   Citrate <=> H2O + cis-aconitate(3-)  (unknownCompartment5)
   Genes: 374009

5. acetyl-CoA C-acetyltransferase, mitochondrial, EC 2.3.1.9
   2 Acetyl-CoA => CoA + Acetoacetyl-CoA  (unknownCompartment5)
   Genes: 418968

6. Glycolate dehydrogenase (NADP), EC 1.1.1.79
   H+ + NADPH + glyoxylate => NADP+ + glycolate  (cytosol)
   Genes: 426806

7. Phosphoglycolate phosphatase, EC 3.1.3.18
   H2O + 2-phosphonatoglycolate(3-) => phosphate + glycolate  (cytosol)
   Genes: 416559

8. Glycolaldehyde dehydrogenase, membrane, EC 1.2.1.3
   H2O + NAD+ + glycolaldehyde => 2 H+ + NADH + glycolate  (unknownCompartment9)
   Genes: 417615

9. Glycolaldehyde dehydrogenase, EC 1.2.1.3
   H2O + NAD+ + glycolaldehyde => 2 H+ + NADH + glycolate  (cytosol)
   Genes: 426812

10. citrate hydro-lyase Citrate cycle (TCA cycle) / Glyoxylate and dicarboxylate metabolism EC:4.2.1.3
   Citrate <=> H2O + cis-aconitate(3-)  (cytosol)
   Genes: 373916